Reactions with no subsystem in an organism or community that the file does not name (part 2 of 3)
Subsystem of S31_minglc_871_04-11-2021 (andreas-wagner-uzh/community-assembly-2022), a genome-scale metabolic model of an organism or community that the file does not name. It holds 753 reactions.

reaction | equation | compartment | EC | gene rule | PMID
ijo1366_ECOLI_224_3OAR161 | 3-oxo-cis-palm-9-eoyl-[acyl-carrier protein] + NADPH + H+ => (R)-3-hydroxy-cis-palm-9-eoyl-[acyl-carrier protein] + NADP | cytosol | - | - | -
ijo1366_ECOLI_191_3HAD161 | (R)-3-hydroxy-cis-palm-9-eoyl-[acyl-carrier protein] => H2O + Trans-3-cis-9-palmitoleoyl-[acyl-carrier protein] | cytosol | - | - | -
ijo1366_ECOLI_898_EAR161x | NADH + H+ + Trans-3-cis-9-palmitoleoyl-[acyl-carrier protein] => NAD + Cis-hexadec-9-enoyl-[acyl-carrier protein] (n-C16:1) | cytosol | - | - | -
ijo1366_ACPPAT161: Acyl-(acyl carrier protein):phosphate acyltransferase (C16:1) | Phosphate + H+ + Cis-hexadec-9-enoyl-[acyl-carrier protein] (n-C16:1) => ACP + Hexadecanoyl-phosphate (n-C16:1) | cytosol | - | - | -
ijo1366_ECOLI_333_AACPS9 | ATP + ACP + octa => PPi + AMP + ocACP | cytosol | - | - | -
ijo1366_ECOLI_882_3OAS100 | H+ + Malonyl-acyl-carrierprotein- + ocACP => CO2 + ACP + 3-oxodecanoyl-acp | cytosol | - | - | -
ijo1366_ECOLI_229_3OAR100 | NADPH + H+ + 3-oxodecanoyl-acp <=> NADP + (R)-3-Hydroxydecanoyl-[acyl-carrier protein] | cytosol | - | - | -
ijo1366_ECOLI_198_3HAD100 | (R)-3-Hydroxydecanoyl-[acyl-carrier protein] => H2O + tdec2eACP | cytosol | - | - | -
ijo1366_ECOLI_1151_T2DECAI | tdec2eACP <=> Cis-dec-3-enoyl-[acyl-carrier protein] (n-C10:1) | cytosol | - | - | -
ijo1366_ECOLI_590_3OAS121 | H+ + Malonyl-acyl-carrierprotein- + Cis-dec-3-enoyl-[acyl-carrier protein] (n-C10:1) => 3-oxo-cis-dodec-5-enoyl-[acyl-carrier protein] + CO2 + ACP | cytosol | - | - | -
ijo1366_ECOLI_222_3OAR121 | 3-oxo-cis-dodec-5-enoyl-[acyl-carrier protein] + NADPH + H+ => (R)-3-hydroxy-cis-dodec-5-enoyl-[acyl-carrier protein] + NADP | cytosol | - | - | -
ijo1366_ECOLI_188_3HAD121 | (R)-3-hydroxy-cis-dodec-5-enoyl-[acyl-carrier protein] => H2O + Trans-3-cis-5-dodecenoyl-[acyl-carrier protein] | cytosol | - | - | -
ijo1366_ECOLI_896_EAR121x | NADH + H+ + Trans-3-cis-5-dodecenoyl-[acyl-carrier protein] => NAD + Cis-dodec-5-enoyl-[acyl-carrier protein] (n-C12:1) | cytosol | - | - | -
ijo1366_ECOLI_900_EAR100x | NADH + H+ + tdec2eACP => NAD + Decanoyl-ACP | cytosol | - | - | -
ijo1366_ECOLI_667_3OAS120 | H+ + Malonyl-acyl-carrierprotein- + Decanoyl-ACP => CO2 + ACP + 3oddecACP | cytosol | - | - | -
ijo1366_ECOLI_228_3OAR120 | NADPH + H+ + 3oddecACP <=> NADP + 3hddecACP | cytosol | - | - | -
ijo1366_ECOLI_197_3HAD120 | 3hddecACP => H2O + tddec2eACP | cytosol | - | - | -
ijo1366_ECOLI_899_EAR120x | NADH + H+ + tddec2eACP => NAD + ddcaACP | cytosol | - | - | -
ijo1366_ECOLI_677_3OAS140 | H+ + Malonyl-acyl-carrierprotein- + ddcaACP => CO2 + ACP + 3omrsACP | cytosol | - | - | -
ijo1366_ECOLI_233_3OAR140 | NADPH + H+ + 3omrsACP <=> NADP + 3hmrsACP | cytosol | - | - | -
ijo1366_ECOLI_205_U23GAAT | 3hmrsACP + u3hga => H+ + ACP + u23ga | cytosol | - | - | -
ijo1366_ECOLI_1029_USHD | H2O + u23ga => 2 H+ + ump + lipidX | cytosol | - | - | -
ijo1366_ECOLI_1074_LPADSS | u23ga + lipidX => udp + H+ + lipidAds | cytosol | - | - | -
ijo1366_ECOLI_537_TDSK | ATP + lipidAds => ADP + H+ + 2,3,2'3'-Tetrakis(beta-hydroxymyristoyl)-D-glucosaminyl-1,6-beta-D-glucosamine 1,4'-bisphosphate | cytosol | - | - | -
ijo1366_ECOLI_627_MOAT | ckdo + 2,3,2'3'-Tetrakis(beta-hydroxymyristoyl)-D-glucosaminyl-1,6-beta-D-glucosamine 1,4'-bisphosphate => CMP + H+ + kdolipid4 | cytosol | - | - | -
ijo1366_ACPPAT120: Acyl-(acyl carrier protein):phosphate acyltransferase (C12:0) | Phosphate + H+ + ddcaACP => ACP + Dodecanoly-phosphate (n-C12:0) | cytosol | - | - | -
ijo1366_APH120: Acylphosphatase (C12:0) | H2O + Dodecanoly-phosphate (n-C12:0) => Phosphate + 2 H+ + ddca | cytosol | - | - | -
ijo1366_ECOLI_102_2AGPGAT120 | 2-Acyl-sn-glycero-3-phosphoglycerol (n-C12:0) + ATP + ddca => PPi + AMP + Phosphatidylglycerol (didodecanoyl, n-C12:0) | cytosol | - | - | -
ijo1366_ECOLI_81_2AGPEAT120 | 2-Acyl-sn-glycero-3-phosphoethanolamine (n-C12:0) + ATP + ddca => PPi + AMP + Phosphatidylethanolamine (didodecanoyl, n-C12:0) | cytosol | - | - | -
ijo1366_ECOLI_676_G3PAT120 | Glycerol-3-phosphate + ddcaACP => 1-dodecanoyl-sn-glycerol 3-phosphate + ACP | cytosol | - | - | -
ijo1366_ECOLI_913_EAR100y | NADPH + H+ + tdec2eACP => NADP + Decanoyl-ACP | cytosol | - | - | -
ijo1366_APG3PAT161: Acyl-phosphate:glycerol-3-phosphate acyltransferase (C16:1) | Glycerol-3-phosphate + Hexadecanoyl-phosphate (n-C16:1) => 1-hexadec-9-enoyl-sn-glycerol 3-phosphate + Phosphate + H+ | cytosol | - | - | -
ijo1366_ECOLI_56_AGPAT161 | 1-hexadec-9-enoyl-sn-glycerol 3-phosphate + Cis-hexadec-9-enoyl-[acyl-carrier protein] (n-C16:1) => ACP + 1,2-dihexadec-9-enoyl-sn-glycerol 3-phosphate | cytosol | - | - | -
ijo1366_ECOLI_989_PAPA161 | H2O + 1,2-dihexadec-9-enoyl-sn-glycerol 3-phosphate => 1,2-Diacyl-sn-glycerol (dihexadec-9-enoyl, n-C16:1) + Phosphate | cytosol | - | - | -
ijo1366_ECOLI_51_DAGK161 | 1,2-Diacyl-sn-glycerol (dihexadec-9-enoyl, n-C16:1) + ATP => ADP + H+ + 1,2-dihexadec-9-enoyl-sn-glycerol 3-phosphate | cytosol | - | - | -
ijo1366_ECOLI_645_DASYN161 | CTP + H+ + 1,2-dihexadec-9-enoyl-sn-glycerol 3-phosphate => PPi + CDP-1,2-dihexadec-9-enoylglycerol | cytosol | - | - | -
ijo1366_ECOLI_597_CDAPPA161 | H2O + CDP-1,2-dihexadec-9-enoylglycerol => CMP + 2 H+ + 1,2-dihexadec-9-enoyl-sn-glycerol 3-phosphate | cytosol | - | - | -
ijo1366_ECOLI_598_PSSA161 | L-Serine + CDP-1,2-dihexadec-9-enoylglycerol => CMP + H+ + Phosphatidylserine (dihexadec-9-enoyl, n-C16:1) | cytosol | - | - | -
ijo1366_ECOLI_929_PSD161 | H+ + Phosphatidylserine (dihexadec-9-enoyl, n-C16:1) => CO2 + Phosphatidylethanolamine (dihexadec-9enoyl, n-C16:1) | cytosol | - | - | -
ijo1366_ECOLI_1047_EDTXS3 | kdo2lipid4 + Cis-hexadec-9-enoyl-[acyl-carrier protein] (n-C16:1) => ACP + KDO(2)-lipid IV(A) with palmitoleoyl | cytosol | - | - | -
ijo1366_ECOLI_874_3OAS80 | H+ + Malonyl-acyl-carrierprotein- + Hexanoyl-ACP => CO2 + ACP + 3-oxooctanoyl-acp | cytosol | - | - | -
ijo1366_ECOLI_235_3OAR80 | NADPH + H+ + 3-oxooctanoyl-acp <=> NADP + 3hoctACP | cytosol | - | - | -
ijo1366_ECOLI_210_3HAD80 | 3hoctACP => H2O + toct2eACP | cytosol | - | - | -
ijo1366_ECOLI_916_EAR80y | NADPH + H+ + toct2eACP => NADP + ocACP | cytosol | - | - | -
ijo1366_OGMEACPS: 3-Oxo-glutaryl-[ACP] methyl ester synthase | H+ + Malonyl-acyl-carrierprotein- + Malonyl-CoA methyl ester => CoA + CO2 + 3-Oxo-glutaryl-[acyl-carrier protein] methyl ester | cytosol | - | - | -
ijo1366_OGMEACPR: 3-Oxo-glutaryl-[ACP] methyl ester reductase | NADPH + H+ + 3-Oxo-glutaryl-[acyl-carrier protein] methyl ester => NADP + 3-Hydroxyglutaryl-[acyl-carrier protein] methyl ester | cytosol | - | - | -
ijo1366_OGMEACPD: 3-Oxo-glutaryl-[ACP] methyl ester dehydratase | 3-Hydroxyglutaryl-[acyl-carrier protein] methyl ester => H2O + Enoylglutaryl-[acyl-carrier protein] methyl ester | cytosol | - | - | -
ijo1366_EGMEACPR: Enoylglutaryl-[ACP] methyl ester reductase | NADPH + H+ + Enoylglutaryl-[acyl-carrier protein] methyl ester => NADP + Glutaryl-[acyl-carrier protein] methyl ester | cytosol | - | - | -
ijo1366_OPMEACPS: 3-Oxo-pimeloyl-[ACP] methyl ester synthase | H+ + Malonyl-acyl-carrierprotein- + Glutaryl-[acyl-carrier protein] methyl ester => CO2 + ACP + 3-Oxo-pimeloyl-[acyl-carrier protein] methyl ester | cytosol | - | - | -
ijo1366_OPMEACPR: 3-Oxo-pimeloyl-[ACP] methyl ester reductase | NADPH + H+ + 3-Oxo-pimeloyl-[acyl-carrier protein] methyl ester => NADP + 3-Hydroxypimeloyl-[acyl-carrier protein] methyl ester | cytosol | - | - | -
ijo1366_OPMEACPD: 3-Oxo-pimeloyl-[ACP] methyl ester dehydratase | 3-Hydroxypimeloyl-[acyl-carrier protein] methyl ester => H2O + Enoylpimeloyl-[acyl-carrier protein] methyl ester | cytosol | - | - | -
ijo1366_EPMEACPR: Enoylpimeloyl-[ACP] methyl ester reductase | NADPH + H+ + Enoylpimeloyl-[acyl-carrier protein] methyl ester => NADP + Pimeloyl-[acyl-carrier protein] methyl ester | cytosol | - | - | -
ijo1366_PMEACPE: Pimeloyl-[ACP] methyl ester esterase | H2O + Pimeloyl-[acyl-carrier protein] methyl ester => meoh + Pimeloyl-[acyl-carrier protein] | cytosol | - | - | -
ijo1366_AOXSr2: 8-amino-7-oxononanoate synthase | L-Alanine + Pimeloyl-[acyl-carrier protein] => CO2 + ACP + 8aonn | cytosol | - | - | -
ECOLI_383_AOXSr | L-Alanine + H+ + Pimeloyl-CoA <=> CoA + CO2 + 8aonn | cytosol | - | - | -
ijo1366_ECOLI_281_AMAOTr | S-Adenosyl-L-methionine + 8aonn <=> dann + amob | cytosol | - | - | -
ijo1366_ECOLI_453_DBTS | ATP + CO2 + dann => ADP + Phosphate + 3 H+ + dtbt | cytosol | - | - | -
ECOLI_395_BTS4 | S-Adenosyl-L-methionine + S + dtbt => L-Methionine + H+ + btn + dad-5 | cytosol | - | - | -
ijo1366_ECOLI_526_METAT | H2O + ATP + L-Methionine => Phosphate + PPi + S-Adenosyl-L-methionine | cytosol | - | - | -
R02572: S-Adenosyl-L-methionine:dimethyl-sulfide S-methyltransferase | S-Adenosyl-L-methionine + H+ + dms <=> S-Adenosyl-homocysteine + Trimethylsulfonium | cytosol | - | - | -
R08410: rxn12060 | 2 S-Adenosyl-L-methionine + xan <=> 2 S-Adenosyl-homocysteine + Theophylline | cytosol | - | - | -
R00175: S-Adenosyl-L-methionine hydrolase | H2O + S-Adenosyl-L-methionine <=> 5mta + hom-L | cytosol | - | - | -
ijo1366_ECOLI_1051_HSDy | NADP + hom-L <=> NADPH + H+ + aspsa | cytosol | - | - | -
R02293: L-2,4-Diaminobutanoate:pyruvate aminotransferase | Pyruvate + L-2,4-Diaminobutyrate <=> L-Alanine + aspsa | cytosol | - | - | -
ijo1366_ECOLI_382_UAMAS | ATP + L-Alanine + uamr => ADP + Phosphate + H+ + uama | cytosol | - | - | -
ijo1366_ECOLI_500_UAMAGS | ATP + glu-D + uama => ADP + Phosphate + H+ + uamag | cytosol | - | - | -
ijo1366_ECOLI_79_UAAGDS | ATP + 26dap-M + uamag => ADP + Phosphate + H+ + ugmd | cytosol | - | - | -
ijo1366_ECOLI_386_UGMDDS | ATP + alaala + ugmd => ADP + Phosphate + H+ + UDP-N-acetylmuramoyl-L-Ala-D-gamma-Glu-6-carboxy-L-Lys-(D-Ala)2 | cytosol | - | - | -
ijo1366_ECOLI_1161_PAPPT3 | Undecaprenylphosphate + UDP-N-acetylmuramoyl-L-Ala-D-gamma-Glu-6-carboxy-L-Lys-(D-Ala)2 => ump + uagmda | cytosol | - | - | -
ijo1366_ECOLI_1156_UAGPT3 | uacgam + uagmda => udp + H+ + uaagmda | cytosol | - | - | -
ijo1366_ECOLI_445_DHDPS | Pyruvate + aspsa => 2 H2O + H+ + 23dhdp | cytosol | - | - | -
ijo1366_ECOLI_444_ASAD | NADP + Phosphate + aspsa <=> NADPH + H+ + 4-Phospho-L-aspartate | cytosol | - | - | -
ijo1366_ECOLI_436_ASPK | ATP + L-Aspartate <=> ADP + 4-Phospho-L-aspartate | cytosol | - | - | -
ijo1366_MALCOAMT: Malonyl-CoA methyltransferase | S-Adenosyl-L-methionine + Malonyl-CoA => S-Adenosyl-homocysteine + Malonyl-CoA methyl ester | cytosol | - | - | -
ECOLI_1041_METOX2s | H2O2 + L-Methionine => H2O + metsox-R-L | cytosol | - | - | -
ijo1366_METOX2s: Methionine oxidation 2 (spontaneous) | H2O2 + L-Methionine => H2O + L-methionine-R-sulfoxide; C15998 | cytosol | - | - | -
R01075: Biotin:CoA ligase (AMP-forming) | ATP + CoA + btn <=> PPi + AMP + Biotinyl-CoA | cytosol | - | - | -
ijo1366_ECOLI_663_5DOAN | H2O + dad-5 => 5'-deoxyribose + Adenine | cytosol | - | - | -
ijo1366_ECOLI_881_3OAS160 | H+ + Malonyl-acyl-carrierprotein- + myrsACP => CO2 + ACP + 3opalmACP | cytosol | - | - | -
ijo1366_ECOLI_880_MACPD | H+ + Malonyl-acyl-carrierprotein- => CO2 + Acetyl-ACP | cytosol | - | - | -
ijo1366_ECOLI_288_KAS14 | H+ + Malonyl-acyl-carrierprotein- + Acetyl-ACP => CO2 + ACP + actACP | cytosol | - | - | -
ijo1366_ECOLI_338_3OAR40 | NADPH + H+ + actACP <=> NADP + 3haACP | cytosol | - | - | -
ijo1366_ECOLI_185_3HAD40 | 3haACP => H2O + but2eACP | cytosol | - | - | -
ijo1366_ECOLI_583_EAR40x | NADH + H+ + but2eACP => NAD + Butyryl-ACP | cytosol | - | - | -
ijo1366_ECOLI_585_3OAS60 | H+ + Malonyl-acyl-carrierprotein- + Butyryl-ACP => CO2 + ACP + 3-Oxohexanoyl-[acp] | cytosol | - | - | -
ijo1366_ECOLI_232_3OAR60 | NADPH + H+ + 3-Oxohexanoyl-[acp] <=> NADP + 3hhexACP | cytosol | - | - | -
ijo1366_ECOLI_203_3HAD60 | 3hhexACP => H2O + thex2eACP | cytosol | - | - | -
ijo1366_ECOLI_914_EAR60y | NADPH + H+ + thex2eACP => NADP + Hexanoyl-ACP | cytosol | - | - | -
ijo1366_ECOLI_584_EAR40y | NADPH + H+ + but2eACP => NADP + Butyryl-ACP | cytosol | - | - | -
ijo1366_APG3PAT160: Acyl-phosphate:glycerol-3-phosphate acyltransferase (C16:0) | Glycerol-3-phosphate + Hexadecanoyl-phosphate (n-C16:0) => 1-hexadecanoyl-sn-glycerol 3-phosphate + Phosphate + H+ | cytosol | - | - | -
ijo1366_ECOLI_57_AGPAT160 | 1-hexadecanoyl-sn-glycerol 3-phosphate + palmACP => ACP + 1,2-dihexadecanoyl-sn-glycerol 3-phosphate | cytosol | - | - | -
ijo1366_ECOLI_644_DASYN160 | CTP + H+ + 1,2-dihexadecanoyl-sn-glycerol 3-phosphate => PPi + CDP-1,2-dihexadecanoylglycerol | cytosol | - | - | -
ijo1366_ECOLI_601_PSSA160 | L-Serine + CDP-1,2-dihexadecanoylglycerol => CMP + H+ + Phosphatidylserine (dihexadecanoyl, n-C16:0) | cytosol | - | - | -
ijo1366_ECOLI_928_PSD160 | H+ + Phosphatidylserine (dihexadecanoyl, n-C16:0) => CO2 + Phosphatidylethanolamine (dihexadecanoyl, n-C16:0) | cytosol | - | - | -
ijo1366_ECOLI_1030_UHGADA | H2O + u3aga => Acetate + u3hga | cytosol | - | - | -
ijo1366_ECOLI_285_ACS | ATP + CoA + Acetate => PPi + AMP + Acetyl-CoA | cytosol | - | - | -
ijo1366_ECOLI_219_IPPS | H2O + Acetyl-CoA + 3mob => CoA + H+ + 3c3hmp | cytosol | - | - | -
ijo1366_ECOLI_150_IPPMIb | H2O + 2ippm <=> 3c3hmp | cytosol | - | - | -
ijo1366_ECOLI_296_G1PACT | Acetyl-CoA + gam1p => CoA + H+ + acgam1p | cytosol | - | - | -
ijo1366_ECOLI_314_UAGDP | UTP + H+ + acgam1p => PPi + uacgam | cytosol | - | - | -
R00399: 2-amino-4-ketopentanoate thiolase | Acetyl-CoA + D-Alanine <=> CoA + 2-Amino-4-oxopentanoate | cytosol | - | - | -
ijo1366_ECOLI_305_PTAr | Phosphate + Acetyl-CoA <=> CoA + actp | cytosol | - | - | -
ijo1366_ECOLI_4_ACACT1r | 2 Acetyl-CoA <=> CoA + aacoa | cytosol | - | - | -
ijo1366_POR5: Pyruvate synthase | CoA + Pyruvate + 2 flxso <=> CO2 + Acetyl-CoA + H+ + 2 flxr | cytosol | - | - | -
ijo1366_ACACT4r: Acetyl-CoA C-acyltransferase (octanoyl-CoA) (r) | Acetyl-CoA + occoa <=> CoA + 3odcoa | cytosol | - | - | -
R02955: Acetyl-CoA:citramalate CoA-transferase | Acetyl-CoA + Citramalate <=> Acetate + L-Citramalyl-CoA | cytosol | - | - | -
ijo1366_RNTR1c2: Ribonucleoside-triphosphate reductase (ATP) (flavodoxin) | ATP + 2 H+ + 2 flxr => H2O + dATP + 2 flxso | cytosol | - | - | -
R01139: dATP:D-hexose 6-phosphotransferase | D-Glucose + dATP <=> D-glucose-6-phosphate + dadp | cytosol | - | - | -
ijo1366_ECOLI_775_PGMT | Glucose-1-phosphate <=> D-glucose-6-phosphate | cytosol | - | - | -
R00725: ITP:D-hexose 6-phosphotransferase | D-Glucose + ITP <=> D-glucose-6-phosphate + IDP | cytosol | - | - | -
ijo1366_ECOLI_785_G6PDH2r | NADP + D-glucose-6-phosphate <=> NADPH + H+ + 6pgl | cytosol | - | - | -
R02406: Itaconate:CoA ligase (IDP-forming) | CoA + ITP + Itaconate <=> Phosphate + IDP + Itaconyl-CoA | cytosol | - | - | -
R02490: Citramalyl-CoA hydro-lyase | Citramalyl-CoA <=> H2O + Itaconyl-CoA | cytosol | - | - | -
R01140: dATP:D-hexose 6-phosphotransferase | fru + dATP <=> D-fructose-6-phosphate + dadp | cytosol | - | - | -
ijo1366_ECOLI_734_GF6PTA | L-Glutamine + D-fructose-6-phosphate => L-Glutamate + gam6p | cytosol | - | - | -
ijo1366_ECOLI_463_GLUCYS | ATP + L-Glutamate + L-Cysteine => ADP + Phosphate + H+ + glucys | cytosol | - | - | -
ijo1366_ECOLI_502_GLNS | ATP + L-Glutamate + NH3 => ADP + Phosphate + L-Glutamine + H+ | cytosol | - | - | -
ijo1366_ECOLI_621_ANS | L-Glutamine + chor => Pyruvate + L-Glutamate + H+ + anth | cytosol | - | - | -
ijo1366_ECOLI_159_ACHBS | Pyruvate + H+ + 2-Oxobutyrate => CO2 + 2ahbut | cytosol | - | - | -
ijo1366_ECOLI_123_KARA2 | NADPH + H+ + 2ahbut <=> NADP + 23dhmp | cytosol | - | - | -
ijo1366_ECOLI_71_DHAD2 | 23dhmp => H2O + 3mop | cytosol | - | - | -
R02200: Valine:(S)-3-methyl-2-oxopentanoate aminotransferase | L-Valine + 3mop <=> 3mob + L-Isoleucine | cytosol | - | - | -
ijo1366_ECOLI_221_MOHMT | H2O + 3mob + 5-10-Methylenetetrahydrofolate => Tetrahydrofolate + 2dhp | cytosol | - | - | -
ijo1366_ECOLI_42_AICART | 10-Formyltetrahydrofolate + aicar <=> Tetrahydrofolate + fprica | cytosol | - | - | -
ijo1366_ECOLI_1146_GHMT2r | L-Serine + Tetrahydrofolate <=> H2O + Glycine + 5-10-Methylenetetrahydrofolate | cytosol | - | - | -
R01957: L-Kynurenine:glyoxylote aminotransferase (cyclizing) | glx + L-Kynurenine <=> Glycine + 4-(2-Aminophenyl)-2,4-dioxobutanoate | cytosol | - | - | -
R08195: D-threonine acetaldehyde-lyase (glycine-forming) | D-Threonine <=> Glycine + Acetaldehyde | cytosol | - | - | -
ijo1366_ECOLI_506_PRAGSr | ATP + Glycine + 5-Phosphoribosylamine <=> ADP + Phosphate + H+ + gar | cytosol | - | - | -
ijo1366_ECOLI_487_GART | ATP + for + gar => ADP + Phosphate + H+ + fgam | cytosol | - | - | -
ijo1366_ECOLI_484_PRFGS | H2O + ATP + L-Glutamine + fgam => ADP + Phosphate + L-Glutamate + H+ + fpram | cytosol | - | - | -
ijo1366_ECOLI_471_DHFS | ATP + L-Glutamate + dhpt => ADP + Phosphate + H+ + dhf | cytosol | - | - | -
ECOLI_151_UNK3 | 2kmb + L-Glutamate => 2-Oxoglutarate + L-Methionine | cytosol | - | - | -
ijo1366_ECOLI_376_TYRTA | 2-Oxoglutarate + L-Tyrosine <=> L-Glutamate + p-hydroxyphenylpyruvate | cytosol | - | - | -
ijo1366_ECOLI_501_GLU5K | ATP + L-Glutamate => ADP + glu5p | cytosol | - | - | -
ijo1366_ECOLI_827_G5SD | NADPH + H+ + glu5p => NADP + Phosphate + glu5sa | cytosol | - | - | -
ijo1366_ECOLI_828_G5SADs | glu5sa => H2O + H+ + 1pyr5c | cytosol | - | - | -
ijo1366_ECOLI_60_P5CR | NADPH + 2 H+ + 1pyr5c => NADP + L-Proline | cytosol | - | - | -
ijo1366_ECOLI_823_HSTPT | L-Glutamate + imacp => 2-Oxoglutarate + hisp | cytosol | - | - | -
R08611: 5-formyluracil,2-oxoglutarate:oxygen oxidoreductase | O2 + 2-Oxoglutarate + 5-Formyluracil <=> CO2 + Succinate + Uracil 5-carboxylate | cytosol | - | - | -
R02956: Succinyl-CoA:citramalate CoA-transferase | Succinyl-CoA + Citramalate <=> Succinate + Citramalyl-CoA | cytosol | - | - | -
ijo1366_ECOLI_461_SUCOAS | ATP + CoA + Succinate <=> ADP + Phosphate + Succinyl-CoA | cytosol | - | - | -
R00265: 2-Oxoglutarate:NADP+ 2-oxidoreductase (CoA-succinylating) | NADP + CoA + 2-Oxoglutarate <=> NADPH + CO2 + H+ + Succinyl-CoA | cytosol | - | - | -
ijo1366_ECOLI_824_OHPBAT | L-Glutamate + ohpb <=> 2-Oxoglutarate + 4-(Phosphonooxy)-threonine | cytosol | - | - | -
ijo1366_ECOLI_377_VALTA | 2-Oxoglutarate + L-Valine <=> L-Glutamate + 3mob | cytosol | - | - | -
ijo1366_ECOLI_503_GGPTRCS | ATP + L-Glutamate + Putrescine => ADP + Phosphate + H+ + Gamma-glutamyl-putrescine | cytosol | - | - | -
ijo1366_ECOLI_243_PSERT | L-Glutamate + 3php => 2-Oxoglutarate + pser-L | cytosol | - | - | -
R01212: L-valine:NADP+ oxidoreductase (deaminating) | H2O + NADP + L-Valine <=> NADPH + NH3 + H+ + 3mob | cytosol | - | - | -
ijo1366_ECOLI_725_PDX5PS | NAD + 4-(Phosphonooxy)-threonine + dxyl5p => 2 H2O + NADH + Phosphate + CO2 + H+ + pdx5p | cytosol | - | - | -
ijo1366_ECOLI_994_PDXPP | H2O + pdx5p => Phosphate + pydxn | cytosol | - | - | -
ijo1366_ECOLI_937_HISTP | H2O + hisp => Phosphate + histd | cytosol | - | - | -
ijo1366_ECOLI_938_HISTD | H2O + 2 NAD + histd => 2 NADH + 3 H+ + L-Histidine | cytosol | - | - | -
ijo1366_ECOLI_488_PRAIS | ATP + fpram => ADP + Phosphate + 2 H+ + air | cytosol | - | - | -
ijo1366_ECOLI_364_AMPMS2 | H2O + NAD + air => NADH + 2 for + 3 H+ + 4ampm | cytosol | - | - | -
R05296: 2-Hydroxy-5-methyl-cis,cis-muconic semialdehyde formylhydrolase | H2O + 2-Hydroxy-5-methyl-cis,cis-muconic semialdehyde <=> for + 2-Oxohex-trans-4-enoate | cytosol | - | - | -
ijo1366_ECOLI_251_PMPK | ATP + 4ampm => ADP + 2mahmp | cytosol | - | - | -
ijo1366_ECOLI_152_TMPPP | H+ + 4mpetz + 2mahmp => PPi + thmmp | cytosol | - | - | -
ijo1366_ECOLI_564_TMPK | ATP + thmmp => ADP + TPP | cytosol | - | - | -
ijo1366_ECOLI_43_GARFT | 10-Formyltetrahydrofolate + gar <=> H+ + Tetrahydrofolate + fgam | cytosol | - | - | -
ijo1366_ECOLI_733_ALCD2x | NAD + etoh <=> NADH + H+ + Acetaldehyde | cytosol | - | - | -
ijo1366_ECOLI_946_IMPC | H2O + imp <=> fprica | cytosol | - | - | -
ijo1366_ECOLI_136_DPR | NADPH + H+ + 2dhp => NADP + pant-R | cytosol | - | - | -
ijo1366_ECOLI_378_PANTS | ATP + ala-B + pant-R => PPi + AMP + H+ + pnto-R | cytosol | - | - | -
ijo1366_ECOLI_545_PNTK | ATP + pnto-R => ADP + H+ + 4-phosphopantothenate | cytosol | - | - | -
ijo1366_ECOLI_633_PDH | NAD + CoA + Pyruvate => NADH + CO2 + Acetyl-CoA | cytosol | - | - | -
ijo1366_ECOLI_528_PPS | H2O + ATP + Pyruvate => Phosphate + AMP + Phosphoenolpyruvate + 2 H+ | cytosol | - | - | -
ijo1366_ECOLI_727_DDPA | H2O + Phosphoenolpyruvate + D-Erythrose4-phosphate => Phosphate + 2dda7p | cytosol | - | - | -
ijo1366_ECOLI_126_DHQS | 2dda7p => Phosphate + 3dhq | cytosol | - | - | -
ijo1366_ECOLI_183_DHQTi | 3dhq => H2O + 3dhsk | cytosol | - | - | -
ijo1366_ECOLI_173_ENO | 2pg <=> H2O + Phosphoenolpyruvate | cytosol | - | - | -
ijo1366_ECOLI_1118_PSCVT | Phosphoenolpyruvate + skm5p <=> Phosphate + 3psme | cytosol | - | - | -
ijo1366_ECOLI_244_CHORS | 3psme => Phosphate + chor | cytosol | - | - | -
ijo1366_ECOLI_620_ADCS | L-Glutamine + chor => L-Glutamate + 4adcho | cytosol | - | - | -
ijo1366_ECOLI_249_ADCL | 4adcho => Pyruvate + H+ + 4abz | cytosol | - | - | -
ijo1366_ECOLI_776_DXPS | Pyruvate + H+ + DL-Glyceraldehyde 3-phosphate => CO2 + dxyl5p | cytosol | - | - | -
ijo1366_ECOLI_724_DXPRIi | NADPH + H+ + dxyl5p => NADP + 2me4p | cytosol | - | - | -
ijo1366_ECOLI_156_MEPCT | CTP + H+ + 2me4p => PPi + 4c2me | cytosol | - | - | -
ijo1366_ECOLI_252_CDPMEK | ATP + 4c2me => 2-phospho-4-(cytidine 5'-diphospho)-2-C-methyl-D-erythritol + ADP + H+ | cytosol | - | - | -
ijo1366_ECOLI_171_MECDPS | 2-phospho-4-(cytidine 5'-diphospho)-2-C-methyl-D-erythritol => CMP + 2mecdp | cytosol | - | - | -
ijo1366_MECDPDH5: 2C-methyl-D-erythritol 2,4 cyclodiphosphate dehydratase | H+ + 2 flxr + 2mecdp => H2O + 2 flxso + h2mb4p | cytosol | - | - | -
ECOLI_758_FLDR | NADPH + H+ + flxso => NADP + flxr | cytosol | - | - | -
ijo1366_RNTR2c2: Ribonucleoside-triphosphate reductase (GTP) (flavodoxin) | GTP + 2 H+ + 2 flxr => H2O + dGTP + 2 flxso | cytosol | - | - | -
ijo1366_ECOLI_872_IPDPS | NADH + H+ + h2mb4p => H2O + NAD + ipdp | cytosol | - | - | -
ijo1366_ECOLI_853_GRTT | ipdp + Geranyldiphosphate => PPi + Farnesyldiphosphate | cytosol | - | - | -
ECOLI_768_UDCPDPS | 8 ipdp + Farnesyldiphosphate => 8 PPi + C03543 | cytosol | - | - | -
ECOLI_1031_UDCPDP | H2O + C03543 => Phosphate + H+ + Undecaprenylphosphate | cytosol | - | - | -
ijo1366_ECOLI_767_OCTDPS | 5 ipdp + Farnesyldiphosphate => 5 PPi + octdp | cytosol | - | - | -
ijo1366_ECOLI_255_HBZOPT | 4hbz + octdp => PPi + 3ophb | cytosol | - | - | -
ijo1366_ECOLI_239_OPHBDC | H+ + 3ophb => CO2 + 2-Octaprenylphenol | cytosol | - | - | -
ijo1366_ECOLI_170_OPHHX3 | 3 H2O + 2 ATP + NAD + 2-Octaprenylphenol => NADH + 2 ADP + 2 Phosphate + 3 H+ + 2-Octaprenyl-6-hydroxyphenol | cytosol | - | - | -
ijo1366_ECOLI_692_DHNAOT4 | H+ + 1-4-Dihydroxy-2-naphthoate + octdp => 2-Demethylmenaquinol 8 + CO2 + PPi | cytosol | - | - | -
ijo1366_ECOLI_143_FRD3 | 2-Demethylmenaquinol 8 + fum => Succinate + 2dmmq8 | cytosol | - | - | -
ijo1366_ECOLI_140_NADPHQR4 | NADPH + H+ + 2dmmq8 => 2-Demethylmenaquinol 8 + NADP | cytosol | - | - | -
ijo1366_ECOLI_707_DMATT | ipdp + dmpp => PPi + Geranyldiphosphate | cytosol | - | - | -
ijo1366_ECOLI_1061_IPDDI | ipdp <=> dmpp | cytosol | - | - | -
R08750: ditrans,tricis-hexaprenyl-diphosphate:isopentenyl-diphosphatehexaprenylcistransferase | ipdp + ditrans,tricis-Hexaprenyl diphosphate <=> PPi + ditrans,tetracis-Heptaprenyl diphosphate | cytosol | - | - | -
ECOLI_462_THZPSN | ATP + L-Tyrosine + L-Cysteine + dxyl5p => 4hba + H2O + CO2 + PPi + AMP + L-Alanine + H+ + 4mpetz | cytosol | - | - | -
R05861: D-alanine:oxygen oxidoreductase (deaminating) | H2O + O2 + D-Alanine <=> NH3 + Pyruvate + H2O2 | cytosol | - | - | -
R01860: 4-Aminobenzoate carboxy-lyase | 4abz <=> CO2 + Aniline | cytosol | - | - | -
R00990: 2-Aminobenzoate carboxy-lyase | anth <=> CO2 + Aniline | cytosol | - | - | -
ijo1366_ECOLI_619_CHORM | chor => pphn | cytosol | - | - | -
ijo1366_ECOLI_924_PPNDH | H+ + pphn => H2O + CO2 + phpyr | cytosol | - | - | -
R00695: L-Aspartate:phenylpyruvate aminotransferase | L-Aspartate + phpyr <=> Oxaloacetate + L-Phenylalanine | cytosol | - | - | -
R07165: L-aspartate:NADP+ oxidoreductase (deaminating) | H2O + NADP + L-Aspartate <=> NADPH + NH3 + Oxaloacetate + H+ | cytosol | - | - | -
ijo1366_ECOLI_1079_MDH | NAD + L-Malate <=> NADH + Oxaloacetate + H+ | cytosol | - | - | -
ijo1366_ECOLI_819_IG3PS | L-Glutamine + prlp => L-Glutamate + H+ + eig3p + aicar | cytosol | - | - | -
ijo1366_ECOLI_729_IGPDH | eig3p => H2O + imacp | cytosol | - | - | -
ijo1366_ECOLI_73_ADSL2r | 25aics <=> fum + aicar | cytosol | - | - | -
ijo1366_ECOLI_671_ADSL1r | dcamp <=> AMP + fum | cytosol | - | - | -
ijo1366_ECOLI_38_PPPGO3 | 3 fum + pppg9 => 3 Succinate + ppp9 | cytosol | - | - | -
ijo1366_ECOLI_754_FCLT | Fe2+ + ppp9 => Heme + 2 H+ | cytosol | - | - | -
ijo1366_ECOLI_818_GLUPRT | H2O + L-Glutamine + PRPP => PPi + L-Glutamate + 5-Phosphoribosylamine | cytosol | - | - | -
ijo1366_ECOLI_433_ASNS1 | H2O + ATP + L-Aspartate + L-Glutamine => PPi + AMP + L-Glutamate + H+ + L-Asparagine | cytosol | - | - | -
ijo1366_ECOLI_429_ASNN | H2O + L-Asparagine => L-Aspartate + NH3 | cytosol | - | - | -
ijo1366_ECOLI_443_ASPO3 | L-Aspartate + Q => H+ + QH2 + iasp | cytosol | - | - | -
ijo1366_ECOLI_688_QULNS | Glycerone-phosphate + iasp => 2 H2O + Phosphate + quln | cytosol | - | - | -
ijo1366_ECOLI_33_NNDPR | 2 H+ + PRPP + quln => CO2 + PPi + Nicotinate ribonucleotide | cytosol | - | - | -
ijo1366_ECOLI_519_NNATr | ATP + H+ + Nicotinate ribonucleotide <=> PPi + dnad | cytosol | - | - | -
ijo1366_ECOLI_440_ASP1DC | L-Aspartate + H+ => CO2 + ala-B | cytosol | - | - | -
ijo1366_ECOLI_262_PRASCS | ATP + L-Aspartate + 5aizc => ADP + Phosphate + H+ + 25aics | cytosol | - | - | -
ijo1366_ECOLI_439_ADSS | GTP + L-Aspartate + imp => Phosphate + gdp + 2 H+ + dcamp | cytosol | - | - | -
ijo1366_ECOLI_437_ASPCT | L-Aspartate + cbp => Phosphate + H+ + cbasp | cytosol | - | - | -
ijo1366_ECOLI_694_DHORTS | H2O + dhor-S <=> H+ + cbasp | cytosol | - | - | -
ijo1366_ECOLI_497_CTPS2 | H2O + ATP + L-Glutamine + UTP => ADP + Phosphate + L-Glutamate + CTP + 2 H+ | cytosol | - | - | -
ijo1366_ECOLI_647_DASYN181 | CTP + H+ + 1,2-dioctadec-11-enoyl-sn-glycerol 3-phosphate => PPi + CDP-1,2-dioctadec-11-enoylglycerol | cytosol | - | - | -
ijo1366_ECOLI_602_PGSA181 | Glycerol-3-phosphate + CDP-1,2-dioctadec-11-enoylglycerol => CMP + H+ + Phosphatidylglycerophosphate (dioctadec-11-enoyl, n-C18:1) | cytosol | - | - | -
ijo1366_ECOLI_649_NTPP4 | H2O + CTP => PPi + CMP + H+ | cytosol | - | - | -
ijo1366_ECOLI_648_NTP5 | H2O + CTP => Phosphate + H+ + cdp | cytosol | - | - | -
ijo1366_ECOLI_452_CYTK1 | ATP + CMP <=> ADP + cdp | cytosol | - | - | -
ijo1366_ECOLI_592_RNDR3 | cdp + trdrd => H2O + trdox + dcdp | cytosol | - | - | -
ijo1366_ECOLI_919_TRDR | NADPH + H+ + trdox => NADP + trdrd | cytosol | - | - | -
ijo1366_ECOLI_350_RNDR1 | ADP + trdrd => H2O + dadp + trdox | cytosol | - | - | -
R01965: dATP:D-hexose 6-phosphotransferase | dATP + gam <=> dadp + gam6p | cytosol | - | - | -
ijo1366_ECOLI_795_PGAMT | gam1p <=> gam6p | cytosol | - | - | -
ijo1366_ECOLI_467_NDPK7 | ATP + dcdp <=> ADP + dCTP | cytosol | - | - | -
ijo1366_ECOLI_674_NTPP3 | H2O + dCTP => PPi + H+ + dcmp | cytosol | - | - | -
ijo1366_ECOLI_1098_M1PD | NAD + mnl1p <=> NADH + H+ + D-fructose-6-phosphate | cytosol | - | - | -
ijo1366_ECOLI_665_DATPHs | H2O + H+ + dATP => NH3 + ditp | cytosol | - | - | -
ijo1366_ECOLI_628_MOAT3C | ckdo + Phospho-heptosyl-phospho-heptosyl-heptosyl-kdo2-lipidA => CMP + H+ + Kdo-phospho-heptosyl-phospho-heptosyl-heptosyl-kdo2-lipidA | cytosol | - | - | -
ijo1366_ECOLI_716_RHAT1 | dtdprmn + Kdo-phospho-heptosyl-phospho-heptosyl-heptosyl-kdo2-lipidA => H+ + dTDP + Inner core oligosaccharide lipid A (E coli) | cytosol | - | - | -
ijo1366_ECOLI_476_DTMPK | ATP + dtmp <=> ADP + dTDP | cytosol | - | - | -
ijo1366_ECOLI_475_NDPK4 | ATP + dTDP <=> ADP + TTP | cytosol | - | - | -
ijo1366_ECOLI_719_NTPP7 | H2O + TTP => PPi + H+ + dtmp | cytosol | - | - | -
ijo1366_TKT1: Transketolase | ribose-5-phosphate + D-Xylulose5-phosphate <=> DL-Glyceraldehyde 3-phosphate + s7p | cytosol | - | - | -
ijo1366_ECOLI_689_TPI | Glycerone-phosphate <=> DL-Glyceraldehyde 3-phosphate | cytosol | - | - | -
ijo1366_R05645 | s7p => gmhep7p | cytosol | - | - | -
ijo1366_ECOLI_1128_XPPT | PRPP + xan => PPi + xmp | cytosol | - | - | -
ijo1366_ECOLI_548_ATPPRT | ATP + PRPP => PPi + prbatp | cytosol | - | - | -
ijo1366_ECOLI_1009_PRATPP | H2O + prbatp => PPi + H+ + prbamp | cytosol | - | - | -
ijo1366_ECOLI_1008_PRAMPC | H2O + prbamp => prfp | cytosol | - | - | -
ijo1366_ECOLI_1126_PRMICI | prfp <=> prlp | cytosol | - | - | -
ijo1366_ECOLI_1114_ORPT | PPi + orot5p <=> PRPP + orot | cytosol | - | - | -
R01866: (S)-dihydroorotate:NADP+ oxidoreductase | NADP + dhor-S <=> NADPH + H+ + orot | cytosol | - | - | -
ijo1366_ECOLI_1133_RPI | ribose-5-phosphate <=> ru5p-D | cytosol | - | - | -
ijo1366_ECOLI_1138_A5PISO | ru5p-D <=> ara5p | cytosol | - | - | -
ijo1366_ECOLI_1137_DB4PS | ru5p-D => for + H+ + db4p | cytosol | - | - | -
ijo1366_ECOLI_261_RBFSa | 4r5au + db4p => 2 H2O + Phosphate + dmlz | cytosol | - | - | -
ijo1366_ECOLI_19_RBFSb | 2 dmlz => Riboflavin + 4r5au | cytosol | - | - | -
ijo1366_ECOLI_557_RBFK | ATP + Riboflavin => ADP + fmn + H+ | cytosol | - | - | -
ijo1366_ECOLI_761_FMNRx | NADH + fmn + H+ => NAD + Reduced FMN | cytosol | - | - | -
ijo1366_FEOXAMR2: Ferroxamine reductase | 2 Generic ferrioxamine-Fe-III + Reduced FMN => 2 Fe2+ + fmn + 2 H+ + 2 feoxam-un | cytosol | - | - | -
ijo1366_S2FE2SS: SUF [2Fe-2S] Synthesis | H2O + ATP + 2 Fe2+ + fadh2 + SufBCD scaffold complex + 2 SufSE with bound sulfur => ADP + Phosphate + FAD + 7 H+ + SufBCD with bound [2Fe-2S] cluster + 2 SufSE sulfur acceptor complex | cytosol | - | - | -
ijo1366_FESR: Iron-sulfur cluster repair | [3Fe-4S] damaged iron-sulfur cluster + Fe2+ => [4Fe-4S] iron-sulfur cluster | cytosol | - | - | -